EMBL GEMs Bacteroides neonati MS4: Valine, leucine, and isoleucine metabolism
Organism: Bacteroides neonati MS4
15 reactions and 11 genes.
The model file names no subsystems; reactions are grouped by the subsystem or pathway that their identifiers have in BiGG, VMH, KEGG or MetaCyc, so a group may be only a fragment of its pathway.

reaction | equation | compartment | EC | gene rule | PMID
ACLS: Acetolactate synthase | H+ + 2 Pyruvate -> (S)-2-Acetolactate + CO2 | cytosol | 2.2.1.6 | (WP_042371142.1 and WP_042371144.1) or (WP_042371142.1 and WP_042372560.1) | -
KARA1: Ketol-acid reductoisomerase (2,3-dihydroxy-3-methylbutanoate) | (R)-2,3-Dihydroxy-3-methylbutanoate + NADP+ <-> (S)-2-Acetolactate + H+ + NADPH | cytosol | 1.1.1.86 | - | -
DHAD1: Dihydroxy-acid dehydratase (2,3-dihydroxy-3-methylbutanoate) | (R)-2,3-Dihydroxy-3-methylbutanoate -> 3-Methyl-2-oxobutanoate + H2O | cytosol | 4.2.1.9 | WP_042371139.1 | -
IPPS: 2-isopropylmalate synthase | 3-Methyl-2-oxobutanoate + Acetyl-CoA + H2O -> 3-Carboxy-3-hydroxy-4-methylpentanoate + CoA + H+ | cytosol | 2.3.3.13 | WP_042372758.1 or WP_042372763.1 | -
IPPMIb: 2-isopropylmalate hydratase | 2-Isopropylmaleate + H2O <-> 3-Carboxy-3-hydroxy-4-methylpentanoate | cytosol | 4.2.1.33 | WP_042372761.1 or (WP_042372761.1 and WP_042373053.1) | -
VALTA: Valine transaminase | 2-Oxoglutarate + L-Valine <-> 3-Methyl-2-oxobutanoate + L-Glutamate | cytosol | 2.6.1.6 | WP_042373146.1 | -
ILETA: Isoleucine transaminase | 2-Oxoglutarate + L-Isoleucine <-> (S)-3-Methyl-2-oxopentanoate + L-Glutamate | cytosol | 2.6.1.42 | WP_042373146.1 | -
LEUTA: Leucine transaminase | 2-Oxoglutarate + L-Leucine <-> 4-Methyl-2-oxopentanoate + L-Glutamate | cytosol | 2.6.1.67 | WP_042373146.1 | -
IPMD: 3-isopropylmalate dehydrogenase | 3-Carboxy-2-hydroxy-4-methylpentanoate + NAD+ -> 3-Carboxy-4-methyl-2-oxopentanoate + H+ + NADH | cytosol | 1.1.1.85 | WP_042372766.1 | -
OMCDC: 2-Oxo-4-methyl-3-carboxypentanoate decarboxylation | 3-Carboxy-4-methyl-2-oxopentanoate + H+ -> 4-Methyl-2-oxopentanoate + CO2 | cytosol | 1.1.1.85 | none (spontaneous) | -
IPPMIa: 3-isopropylmalate dehydratase | 3-Carboxy-2-hydroxy-4-methylpentanoate <-> 2-Isopropylmaleate + H2O | cytosol | 4.2.1.33 | WP_042372761.1 or (WP_042372761.1 and WP_042373053.1) | -
THRD_L: L-threonine deaminase | L-Threonine -> 2-Oxobutanoate + Ammonium | cytosol | 4.3.1.19 | WP_042372096.1 | -
ACHBS: 2-aceto-2-hydroxybutanoate synthase | 2-Oxobutanoate + H+ + Pyruvate -> (S)-2-Aceto-2-hydroxybutanoate + CO2 | cytosol | 2.2.1.6 | (WP_042371142.1 and WP_042371144.1) or (WP_042371142.1 and WP_042372560.1) | -
KARA2: Ketol-acid reductoisomerase (2-Acetolactate) | (S)-2-Aceto-2-hydroxybutanoate + H+ + NADPH <-> (R)-2,3-Dihydroxy-3-methylpentanoate + NADP+ | cytosol | 1.1.1.86 | - | -
DHAD2: Dihydroxy-acid dehydratase (2,3-dihydroxy-3-methylpentanoate) | (R)-2,3-Dihydroxy-3-methylpentanoate -> (S)-3-Methyl-2-oxopentanoate + H2O | cytosol | 4.2.1.9 | WP_042371139.1 | -